Pathway: Cysteine and methionine metabolism - Listeria monocytogenes CLIP 80459 (serotype 4b)
KEGG pathway lmc00270
Organism: Listeria monocytogenes CLIP 80459 (serotype 4b) (Prokaryotes > Bacteria > Bacilli > Listeria)
Derived from the reference map by orthology, which does not show that the pathway is active here.
Class: Metabolism > Amino acid metabolism

Cysteine and methionine are sulfur-containing amino acids. Cysteine is synthesized from serine through different pathways in different organism groups. In bacteria and plants, cysteine is converted from serine (via acetylserine) by transfer of hydrogen sulfide. In animals, methionine-derived homocysteine is used as sulfur source and its condensation product with serine (cystathionine) is converted to cysteine. Cysteine is metabolized to pyruvate in multiple routes. Methionine is an essential amino acid, which animals cannot synthesize. In bacteria and plants, methionine is synthesized from aspartate. S-Adenosylmethionine (SAM), synthesized from methionine and ATP, is a methyl group donor in many important transfer reactions including DNA methylation for regulation of gene expression. SAM may also be used to regenerate methionine in the methionine salvage pathway.

Methionine biosynthesis, aspartate => homoserine => methionine (module M00017, complete in this genome):
1. L-Aspartate => 4-Phospho-L-aspartate. ATP + L-Aspartate <=> ADP + 4-Phospho-L-aspartate (R00480, EC 2.7.2.4). Catalysed by aspartate kinase: Lm4b_01240, Lm4b_01446, Lm4b_02344.
2. 4-Phospho-L-aspartate => L-Aspartate 4-semialdehyde. L-Aspartate 4-semialdehyde + Orthophosphate + NADP+ <=> 4-Phospho-L-aspartate + NADPH + H+ (R02291, EC 1.2.1.11). Catalysed by aspartate-semialdehyde dehydrogenase: Lm4b_01447.
3. L-Aspartate 4-semialdehyde <=> L-Homoserine. L-Homoserine + NAD+ <=> L-Aspartate 4-semialdehyde + NADH + H+ (R01773, EC 1.1.1.3). Catalysed by homoserine dehydrogenase: hom (Lm4b_02516). Alternatively: L-Homoserine + NADP+ <=> L-Aspartate 4-semialdehyde + NADPH + H+ (R01775, EC 1.1.1.3). Catalysed by homoserine dehydrogenase: hom.
4. L-Homoserine <=> O-Succinyl-L-homoserine. Succinyl-CoA + L-Homoserine <=> CoA + O-Succinyl-L-homoserine (R01777, EC 2.3.1.46). Catalysed by homoserine O-acetyltransferase/O-succinyltransferase: Lm4b_00620.
5. O-Succinyl-L-homoserine => L-Cystathionine. O-Succinyl-L-homoserine + L-Cysteine <=> L-Cystathionine + Succinate (R03260, EC 2.5.1.48). Catalysed by cystathionine gamma-synthase: Lm4b_01693.
6. From the product of step 3: L-Homoserine => O-Phospho-L-homoserine. ATP + L-Homoserine <=> ADP + O-Phospho-L-homoserine (R01771, EC 2.7.1.39). Catalysed by homoserine kinase: thrB (Lm4b_02514).
7. O-Phospho-L-homoserine => L-Cystathionine. Reaction R13363. No gene is listed for this step.
8. L-Cystathionine => L-Homocysteine. L-Cystathionine + H2O <=> L-Homocysteine + Ammonia + Pyruvate (R01286, EC 4.4.1.13). Catalysed by cysteine-S-conjugate beta-lyase: Lm4b_01692; cysteine-S-conjugate beta-lyase: Lm4b_02340.
9. L-Homocysteine => L-Methionine. 5-Methyltetrahydrofolate + L-Homocysteine <=> Tetrahydrofolate + L-Methionine (R00946, EC 2.1.1.13). Catalysed by methionine synthase / methylenetetrahydrofolate reductase (NADH): Lm4b_01691. Alternatively: 5-Methyltetrahydropteroyltri-L-glutamate + L-Homocysteine <=> Tetrahydropteroyltri-L-glutamate + L-Methionine (R04405, EC 2.1.1.14). Catalysed by 5-methyltetrahydropteroyltriglutamate--homocysteine methyltransferase: Lm4b_01694.

Cysteine biosynthesis, serine => cysteine (module M00021, complete in this genome):
1. L-Serine <=> O-Acetyl-L-serine. L-Serine + Acetyl-CoA <=> O-Acetyl-L-serine + CoA (R00586, EC 2.3.1.30). Catalysed by serine O-acetyltransferase: cysE (Lm4b_00258).
2. O-Acetyl-L-serine + Hydrogen sulfide => L-Cysteine. O-Acetyl-L-serine + Hydrogen sulfide <=> L-Cysteine + Acetate (R00897, EC 2.5.1.47). Catalysed by cysteine synthase: cysK (Lm4b_00221).

Cysteine biosynthesis, methionine => cysteine (module M00609, partly present):
1. L-Methionine => S-Adenosyl-L-methionine. Orthophosphate + Diphosphate + S-Adenosyl-L-methionine <=> ATP + L-Methionine + H2O (R00177, EC 2.5.1.6). Catalysed by S-adenosylmethionine synthetase: metK (Lm4b_01677).
2. S-Adenosyl-L-methionine => S-Adenosyl-L-homocysteine. Reaction R10404. No gene is listed for this step.
3. S-Adenosyl-L-homocysteine => S-Ribosyl-L-homocysteine. S-Adenosyl-L-homocysteine + H2O <=> S-Ribosyl-L-homocysteine + Adenine (R00194, EC 3.2.2.9). Catalysed by adenosylhomocysteine nucleosidase: Lm4b_01504.
4. S-Ribosyl-L-homocysteine => L-Homocysteine. S-Ribosyl-L-homocysteine <=> (S)-4,5-Dihydroxypentane-2,3-dione + L-Homocysteine (R01291, EC 4.4.1.21). Catalysed by S-ribosylhomocysteine lyase: Lm4b_01298.
5. L-Homocysteine => L-Cystathionine. Reaction R10305. No gene is listed for this step.
6. L-Cystathionine <=> L-Cysteine. Reaction R01001. No gene is listed for this step.

Further reactions:
5'-Methylthioadenosine => 5-Methylthio-D-ribose. 5'-Methylthioadenosine + H2O <=> Adenine + 5-Methylthio-D-ribose (R01401, EC 3.2.2.9). Catalysed by adenosylhomocysteine nucleosidase: Lm4b_01504.
4-Methylthio-2-oxobutanoic acid <=> L-Methionine. L-Glutamine + 4-Methylthio-2-oxobutanoic acid <=> 2-Oxoglutaramate + L-Methionine (R12507, EC 2.6.1.117). Catalysed by L-glutamine---4-(methylsulfanyl)-2-oxobutanoate aminotransferase: Lm4b_00314.
S-Adenosyl-L-methionine => S-Adenosyl-L-homocysteine. S-Adenosyl-L-methionine + DNA cytosine <=> S-Adenosyl-L-homocysteine + 5-Methylcytosine in DNA (R04858, EC 2.1.1.37). Catalysed by DNA (cytosine-5)-methyltransferase 1: Lm4b_00679.
Methanethiol => L-Methionine. O-Acetyl-L-homoserine + Methanethiol <=> L-Methionine + Acetate (R00651, EC 2.5.1.49). Catalysed by O-acetylhomoserine (thiol)-lyase: unnamed protein product (Lm4b_00621).
L-Homoserine => O-Acetyl-L-homoserine. Acetyl-CoA + L-Homoserine <=> CoA + O-Acetyl-L-homoserine (R01776, EC 2.3.1.31). Catalysed by homoserine O-acetyltransferase/O-succinyltransferase: Lm4b_00620.
O-Acetyl-L-homoserine => L-Homocysteine. O-Acetyl-L-homoserine + Hydrogen sulfide <=> L-Homocysteine + Acetate (R01287, EC 2.5.1.49). Catalysed by O-acetylhomoserine (thiol)-lyase: unnamed protein product.
O-Acetyl-L-homoserine => L-Homocysteine. O-Acetyl-L-homoserine + Thiosulfate + Thioredoxin + H+ <=> L-Homocysteine + Sulfite + Thioredoxin disulfide + Acetate (R02026). Catalysed by cystathionine gamma-synthase: Lm4b_01693; O-acetylhomoserine (thiol)-lyase: unnamed protein product.
O-Acetyl-L-homoserine => L-Cystathionine. O-Acetyl-L-homoserine + L-Cysteine <=> L-Cystathionine + Acetate (R03217, EC 2.5.1.48). Catalysed by cystathionine gamma-synthase: Lm4b_01693.
O-Succinyl-L-homoserine => 2-Oxobutanoate. O-Succinyl-L-homoserine + H2O <=> 2-Oxobutanoate + Succinate + Ammonia (R00999, EC 2.5.1.48). Catalysed by cystathionine gamma-synthase: Lm4b_01693.
2-Oxobutanoate <=> (S)-2-Aminobutanoate. (S)-2-Aminobutanoate + 2-Oxoglutarate <=> 2-Oxobutanoate + L-Glutamate (R10991, EC 2.6.1.42). Catalysed by branched-chain amino acid aminotransferase: Lm4b_00998.
O-Succinyl-L-homoserine => L-Homocysteine. O-Succinyl-L-homoserine + Hydrogen sulfide <=> L-Homocysteine + Succinate (R01288, EC 2.5.1.48). Catalysed by cystathionine gamma-synthase: Lm4b_01693.
L-Cysteine <=> Pyruvate. L-Cysteine + H2O <=> Hydrogen sulfide + Pyruvate + Ammonia (R00782, EC 4.4.1.13). Catalysed by cysteine-S-conjugate beta-lyase: Lm4b_01692; cysteine-S-conjugate beta-lyase: Lm4b_02340.
3-Sulfino-L-alanine => 3-Sulfinylpyruvate. 3-Sulfino-L-alanine + 2-Oxoglutarate <=> 3-Sulfinylpyruvate + L-Glutamate (R02619, EC 2.6.1.1). Catalysed by aspartate aminotransferase: aspB (Lm4b_01914).
Mercaptopyruvate => 3-Mercaptolactate. 3-Mercaptolactate + NAD+ <=> Mercaptopyruvate + NADH + H+ (R03104, EC 1.1.1.27). Catalysed by L-lactate dehydrogenase: ldh (Lm4b_00208), Lm4b_01544, Lm4b_01680.
L-Cysteine <=> Mercaptopyruvate. L-Cysteine + 2-Oxoglutarate <=> Mercaptopyruvate + Glutamate (R00896, EC 2.6.1.1). Catalysed by aspartate aminotransferase: aspB.
L-Cysteate <=> 3-Sulfopyruvate. L-Cysteate + 2-Oxoglutarate <=> 3-Sulfopyruvate + L-Glutamate (R02433, EC 2.6.1.1). Catalysed by aspartate aminotransferase: aspB.
L-Cystine => Thiocysteine. L-Cystine + H2O <=> Pyruvate + Ammonia + Thiocysteine (R02408, EC 4.4.1.13). Catalysed by cysteine-S-conjugate beta-lyase: Lm4b_01692; cysteine-S-conjugate beta-lyase: Lm4b_02340.
L-Serine => Dehydroalanine. L-Serine <=> Dehydroalanine + H2O (R00590, EC 4.3.1.17). Catalysed by L-serine dehydratase: Lm4b_01828, Lm4b_01829.
O-Phospho-L-serine <=> 3-Phosphonooxypyruvate. O-Phospho-L-serine + 2-Oxoglutarate <=> 3-Phosphonooxypyruvate + L-Glutamate (R04173, EC 2.6.1.52). Catalysed by phosphoserine aminotransferase: serC (Lm4b_02798).
3-Phosphonooxypyruvate <=> 3-Phospho-D-glycerate. 3-Phospho-D-glycerate + NAD+ <=> 3-Phosphonooxypyruvate + NADH + H+ (R01513, EC 1.1.1.95). Catalysed by D-3-phosphoglycerate dehydrogenase / 2-oxoglutarate reductase: Lm4b_02797.
O-Phospho-L-serine => L-Cysteine. O-Phospho-L-serine + Hydrogen sulfide <=> L-Cysteine + Orthophosphate (R07274, EC 2.5.1.47). Catalysed by cysteine synthase: cysK.
L-Methionine S-oxide => L-Methionine. L-Methionine + Thioredoxin disulfide + H2O <=> L-Methionine S-oxide + Thioredoxin (R02025, EC 1.8.4.14). Catalysed by L-methionine (R)-S-oxide reductase: Lm4b_01606.

Modules complete in this genome:
Cysteine biosynthesis, serine => cysteine (M00021)
Methionine biosynthesis, aspartate => homoserine => methionine (M00017)
